Path2Models BMID000000140252: Starch and sucrose metabolism
Organism: Syntrophobacter fumaroxidans (strain DSM 10017 / MPOB)
15 reactions and 26 genes.
The model assigns no subsystems; reactions are grouped by the KEGG pathway of their KEGG reaction, so a group may be only a fragment of its pathway. Arrows are two-way because the pipeline did not curate directions.

- beta-D-fructofuranose 6-phosphate(2-) ⇌ alpha-D-glucose 6-phosphate(2-) in the intracellular. alpha-D-Glucose 6-phosphate ketol-isomerase (EC 5.3.1.9), encoded by Sfum_1952 or Sfum_3591 or MetaCyc_GH6P_3646_MONOMER. KEGG R02740.
- alpha-D-glucose 6-phosphate(2-) ⇌ alpha-D-glucose 1-phosphate(2-) in the intracellular. alpha-D-Glucose 1-phosphate 1,6-phosphomutase (EC 5.4.2.10, 5.4.2.2, 5.4.2.5, 5.4.2.6, 5.4.2.8), encoded by Sfum_0481 or Sfum_0744 or MetaCyc_GH6P_761_MONOMER. KEGG R00959.
- H(+) + ATP + alpha-D-glucose 1-phosphate(2-) ⇌ diphosphate(3-) + ADP-D-glucose in the intracellular. ATP:alpha-D-glucose-1-phosphate adenylyltransferase (EC 2.7.7.27), encoded by Sfum_3485 or MetaCyc_GH6P_3541_MONOMER. KEGG R00948.
- linear maltodextrin + ADP ⇌ ADP-D-glucose + linear maltodextrin in the intracellular. ADP-glucose:1,4-alpha-D-glucan 4-alpha-D-glucosyltransferase (EC 2.4.1.21), encoded by Sfum_2113. KEGG R02421, R06049.
- linear maltodextrin ⇌ starch in the intracellular. 1,4-alpha-D-Glucan:1,4-alpha-D-glucan 6-alpha-D-(1,4-alpha-D-glucano)-transferase (EC 2.4.1.18), encoded by Sfum_3451. KEGG R02110, R06186.
- linear maltodextrin + alpha-D-glucose 1-phosphate(2-) ⇌ starch + phosphate in the intracellular. 1,4-alpha-D-Glucan:orthophosphate alpha-D-glucosyltransferase (EC 2.4.1.1), encoded by Sfum_1198 or Sfum_1470 or Sfum_2957. KEGG R02111, R06185.
- alpha,alpha-trehalose ⇌ starch in the intracellular. R09995, encoded by Sfum_1471 or Sfum_2349 or Sfum_2351 or Sfum_2956. KEGG R09995.
- maltose ⇌ D-glucopyranose + linear maltodextrin in the intracellular. 1,4-alpha-D-Glucan:1,4-alpha-D-glucan 4-alpha-D-glycosyltransferase (EC 2.4.1.25), encoded by Sfum_3452. KEGG R05196, R06069.
- H(+) + alpha,alpha-trehalose + ADP ⇌ D-glucopyranose + ADP-D-glucose in the intracellular. ADP-glucose: D-glucose 1-alpha-D-glucosyltransferase (EC 2.4.1.245), encoded by Sfum_2348. KEGG R08946.
- H(+) + alpha-D-glucose 6-phosphate(2-) + ADP ⇌ ATP + alpha-D-glucose in the intracellular. ATP:alpha-D-glucose 6-phosphotransferase (EC 2.7.1.1, 2.7.1.2), encoded by Sfum_1913 or Sfum_1953. KEGG R01786.
- maltose + H2O ⇌ 2 alpha-D-glucose in the intracellular. maltose glucohydrolase (EC 3.2.1.20), encoded by Sfum_3452. KEGG R00028, R06084.
- H2O + alpha-D-glucose 6-phosphate(2-) ⇌ phosphate + alpha-D-glucose in the intracellular. alpha-D-Glucose 6-phosphate phosphohydrolase (EC 3.1.3.9), encoded by Sfum_1913 or Sfum_1953. KEGG R01788.
- H2O + UDP-D-glucose(2-) + 2 NAD(+) ⇌ 3 H(+) + 2 NADH(2-) + UDP-alpha-D-glucuronate(3-) in the intracellular. UDP-glucose:NAD+ 6-oxidoreductase (EC 1.1.1.22), encoded by Sfum_3370 or MetaCyc_GH6P_3410_MONOMER or MetaCyc_GH6P_3424_MONOMER. KEGG R00286.
- UDP-alpha-D-galacturonate ⇌ UDP-alpha-D-glucuronate(3-) in the intracellular. UDP-glucuronate 4-epimerase (EC 5.1.3.6), encoded by Sfum_0179. KEGG R01385.
- H2O + Cellulose ⇌ cellobiose + Cellulose in the intracellular. 1,4-(1,3;1,4)-beta-D-Glucan 4-glucanohydrolase (EC 3.2.1.4, 3.2.1.91), encoded by Sfum_3414. KEGG R02886.

Genes: Sfum_1952, Sfum_3591, MetaCyc_GH6P_3646_MONOMER, Sfum_0481, Sfum_0744, MetaCyc_GH6P_761_MONOMER, Sfum_1913, Sfum_1953, Sfum_3370, MetaCyc_GH6P_3410_MONOMER, MetaCyc_GH6P_3424_MONOMER, Sfum_3414, Sfum_0179, Sfum_3485, MetaCyc_GH6P_3541_MONOMER, Sfum_3451, Sfum_1198, Sfum_1470, Sfum_2957, Sfum_3452, Sfum_2113, Sfum_1471, Sfum_2349, Sfum_2351, Sfum_2956, Sfum_2348